2047.689 (emmamglass/Bacterial_Pathogens_GENRE_Database): Glyoxylate and dicarboxylate metabolism
Organism: Rothia dentocariosa
8 reactions and 18 genes.
The model file names no subsystems; reactions are grouped by the subsystem or pathway that their identifiers have in BiGG, VMH, KEGG or MetaCyc, so a group may be only a fragment of its pathway.
Identifiers like cter:A606_04300 are KEGG genes, often of other species, which seem to stand in for this genome's matching genes.

1. Phosphoglycolate Phosphatase, Glyoxysomal (rxn35247_c), EC 3.1.3.18
   2-Phosphoglycolate + H2O -> Phosphate + Glycolate  (cytosol)
   Genes: cter:A606_04300 or luo:HHL09_18700

2. Glycolate dehydrogenase (NAD) (rxn34300_c), EC 1.1.1.26, 1.1.1.29, 1.1.99.14
   Glycolate + NAD <-> Glyoxalate + NADH + H+  (cytosol)
   Genes: kro:BVG79_p1000110

3. (S)-2-Hydroxy-Acid Oxidase (rxn34231_c), EC 1.1.3.15
   O2 + Glycolate -> H2O2 + Glyoxalate  (cytosol)
   Genes: pak:HMPREF0675_3844 or dsa:Desal_2571

4. (3R)-3-Hydroxybutanoyl-CoA hydro-lyase (rxn30763_c), EC 4.2.1.55
   (R)-3-Hydroxybutanoyl-CoA <-> H2O + Crotonyl-CoA  (cytosol)
   Genes: mxa:MXAN_3019

5. CAT (rxn31381_c), EC 1.11.1.21, 1.11.1.6
   2 H2O2 -> 2 H2O + O2  (cytosol)
   Genes: rdn:HMPREF0733_10397 or rsa:RSal33209_0845

6. Formyltetrahydrofolate Hydrolase (rxn32194_c), EC 3.5.1.10
   H2O + 10-Formyltetrahydrofolate <-> Formate + H+ + Tetrahydrofolate  (cytosol)
   Genes: hdl:HALDL1_14705

7. Nad+ Oxidoreductase (rxn33328_c), EC 1.17.1.9, 1.2.1.2
   NAD + Formate -> NADH + CO2  (cytosol)
   Genes: ave:Arcve_0720

8. Aminomethyltransferase (rxn19763_c), EC 1.4.4.2, 1.8.1.4, 2.1.2.10
   Glycine + Tetrahydrofolate + NAD <-> NH3 + 5-10-Methylenetetrahydrofolate + NADH + CO2  (cytosol)
   Genes: mac:MA_1652 or rdn:HMPREF0733_10318 or naj:B1756_10535 or rdn:HMPREF0733_11648 or rdn:HMPREF0733_10005 or tte:TTE1674 or cthm:CFE_2278 or rdn:HMPREF0733_10319